Lactobacillus gasseri strain 4M13 (Tjmoutinho/Lactobacillus): Pentose and glucuronate interconversions
Organism: Lactobacillus gasseri
7 reactions and 7 genes.
The model file names no subsystems; reactions are grouped by the subsystem or pathway that their identifiers have in BiGG, VMH, KEGG or MetaCyc, so a group may be only a fragment of its pathway.

reaction | equation | compartment | EC | gene rule | PMID
rxn01044_c: D-xylose aldose-ketose-isomerase | Xylose <-> D-Lyxulose | cytosol | 5.3.1.5 | 1596__SBML_DOT6SBML_DOT__peg_._1556 | -
rxn00213_c: UTP:alpha-D-glucose-1-phosphate uridylyltransferase | UTP + Glucose-1-phosphate <-> PPi + UDP-glucose | cytosol | 2.7.7.9 | 1596__SBML_DOT6SBML_DOT__peg_._304 | -
rxn05122_c: rxn05122 | H2O + Digalacturonate <-> 2 D-Galacturonate | cytosol | 3.2.1.67 | 1596__SBML_DOT6SBML_DOT__peg_._691 | -
rxn02321_c: L-ribulose-5-phosphate 3-epimerase | L-ribulose-5-phosphate <-> L-Xylulose 5-phosphate | cytosol | 5.-.-.-, 5.1.3.1, 5.1.3.22 | 1596__SBML_DOT6SBML_DOT__peg_._1491 | -
rxn01291_c: L-Arabitol:NADP+ 1-oxidoreductase | NADP + L-Lyxitol <-> NADPH + H+ + L-Arabinose | cytosol | 1.1.1.21 | 1596__SBML_DOT6SBML_DOT__peg_._1279 | -
rxn01292_c: L-Arabinose aldose-ketose-isomerase | L-Arabinose <-> L-Ribulose | cytosol | 5.3.1.4 | 1596__SBML_DOT6SBML_DOT__peg_._1550 | -
rxn01308_c: L-xylulose 1-phosphate glycolaldehyde-lyase (glycerone-phosphate-forming) | L-Xylulose 1-phosphate <-> Glycerone-phosphate + Glycolaldehyde | cytosol | 4.1.2.19 | 1596__SBML_DOT6SBML_DOT__peg_._321 | -

Genes: 1596__SBML_DOT6SBML_DOT__peg_._1550, 1596__SBML_DOT6SBML_DOT__peg_._1556, 1596__SBML_DOT6SBML_DOT__peg_._304, 1596__SBML_DOT6SBML_DOT__peg_._691, 1596__SBML_DOT6SBML_DOT__peg_._1491, 1596__SBML_DOT6SBML_DOT__peg_._1279, 1596__SBML_DOT6SBML_DOT__peg_._321